Pathway: D-Amino acid metabolism - Agrobacterium sp. RAC06
KEGG pathway agc00470
Organism: Agrobacterium sp. RAC06 (Prokaryotes > Bacteria > Alphaproteobacteria > Agrobacterium)
The steps and any description are KEGG's general ones. This genome's genes are matched to them by orthology.
Class: Metabolism > Metabolism of other amino acids

## Hydroxyproline degradation, trans-4-hydroxy-L-proline => 2-oxoglutarate (module M00948, partly present)
Step 1: Hydroxyproline <=> cis-4-Hydroxy-D-proline. Reaction R03296. No gene is listed for this step.
Step 2: cis-4-Hydroxy-D-proline => 1-Pyrroline-4-hydroxy-2-carboxylate. Reaction R11428. No gene is listed for this step.
Step 3: 1-Pyrroline-4-hydroxy-2-carboxylate => 2,5-Dioxopentanoate. 1-Pyrroline-4-hydroxy-2-carboxylate + H2O <=> 2,5-Dioxopentanoate + Ammonia (R02280, EC 3.5.4.22). Catalysed by 1-pyrroline-4-hydroxy-2-carboxylate deaminase: BSY240_1106.
Step 4: 2,5-Dioxopentanoate => 2-Oxoglutarate. 2,5-Dioxopentanoate + NADP+ + H2O <=> 2-Oxoglutarate + NADPH + H+ (R00264, EC 1.2.1.26). Catalysed by 2,5-dioxopentanoate dehydrogenase: BSY240_2905.

## Further reactions
  D-Ornithine <=> 5-Amino-2-oxopentanoic acid. D-Ornithine + 2-Oxo acid <=> 5-Amino-2-oxopentanoic acid + D-Amino acid (R02459, EC 2.6.1.21). Catalysed by D-alanine transaminase: BSY240_675.
  D-Arginine <=> 5-Guanidino-2-oxopentanoate. D-Arginine + 2-Oxo acid <=> 5-Guanidino-2-oxopentanoate + D-Amino acid (R02924, EC 2.6.1.21). Catalysed by D-alanine transaminase: BSY240_675.
  L-Alanine <=> D-Alanine (R00401, EC 5.1.1.1). Catalysed by alanine racemase: alr (BSY240_1247).
  D-Alanine <=> Pyruvate. D-Alanine + 2-Oxoglutarate <=> Pyruvate + D-Glutamate (R01148, EC 2.6.1.21). Catalysed by D-alanine transaminase: BSY240_675.
  D-Alanine => D-Alanyl-D-alanine. ATP + 2 D-Alanine <=> ADP + Orthophosphate + D-Alanyl-D-alanine (R01150, EC 6.3.2.4). Catalysed by D-alanine-D-alanine ligase: BSY240_207.
  D-Alanine <=> Pyruvate. D-Amino acid + Pyruvate <=> 2-Oxo acid + D-Alanine (R01344, EC 2.6.1.21). Catalysed by D-alanine transaminase: BSY240_675.
  L-Aspartate <=> D-Aspartate (R00491, EC 5.1.1.13). Catalysed by aspartate racemase: BSY240_274.
  D-Glutamine => D-Glutamate. D-Glutamine + H2O <=> D-Glutamate + Ammonia (R01579, EC 3.5.1.2). Catalysed by glutaminase: glsA (BSY240_391); phosphoribosylformylglycinamidine synthase subunit PurQ / glutaminase: purQ (BSY240_407).
  D-Glutamate => UDP-N-acetylmuramoyl-L-alanyl-D-glutamate. ATP + UDP-N-acetylmuramoyl-L-alanine + D-Glutamate <=> ADP + Orthophosphate + UDP-N-acetylmuramoyl-L-alanyl-D-glutamate (R02783, EC 6.3.2.9). Catalysed by UDP-N-acetylmuramoylalanine--D-glutamate ligase: murD (BSY240_201).
  N-Acetyl-D-glutamate <=> N-Acetyl-L-glutamate (R13097, EC 5.1.1.25). Catalysed by L-Ala-D/L-Glu epimerase / N-acetyl-D-glutamate racemase: BSY240_4077.
  L-Glutamate <=> D-Glutamate (R00260, EC 5.1.1.3). Catalysed by glutamate racemase: murI (BSY240_383).
  D-Phenylalanine <=> Phenylpyruvate. D-Phenylalanine + 2-Oxoglutarate <=> Phenylpyruvate + D-Glutamate (R01582, EC 2.6.1.21). Catalysed by D-alanine transaminase: BSY240_675.
  LL-2,6-Diaminoheptanedioate <=> meso-2,6-Diaminoheptanedioate (R02735, EC 5.1.1.7). Catalysed by diaminopimelate epimerase: dapF (BSY240_2919).
  meso-2,6-Diaminoheptanedioate => L-Lysine. meso-2,6-Diaminoheptanedioate <=> L-Lysine + CO2 (R00451, EC 4.1.1.20). Catalysed by diaminopimelate decarboxylase: lysA (BSY240_3210).
  D-Lysine => 6-Amino-2-oxohexanoate. D-Lysine + 2-Oxo acid <=> 6-Amino-2-oxohexanoate + D-Amino acid (R02851, EC 2.6.1.21). Catalysed by D-alanine transaminase: BSY240_675.
